A KEGG organism pathway
Organism: Erwinia sp. LJJL01 (Prokaryotes > Bacteria > Enterobacteria > Erwinia)
Genes are placed on KEGG's reference pathway by orthology. The organism may not use every step.
Only part of this genome's gene assignments is listed here.

## Reactions
Propenoyl-CoA <=> 3-Hydroxypropionyl-CoA. 3-Hydroxypropionyl-CoA <=> Propenoyl-CoA + H2O (R03045, EC 4.2.1.17). Catalysed by 3-hydroxyacyl-CoA dehydrogenase / enoyl-CoA hydratase / 3-hydroxybutyryl-CoA epimerase / enoyl-CoA isomerase: fadB (ACLI4M_10845).
beta-Alanine => Pantothenate. ATP + (R)-Pantoate + beta-Alanine <=> AMP + Diphosphate + Pantothenate (R02473, EC 6.3.2.1). Catalysed by pantoate--beta-alanine ligase: panC (ACLI4M_14105).
L-Aspartate => beta-Alanine. L-Aspartate <=> beta-Alanine + CO2 (R00489, EC 4.1.1.11). Catalysed by aspartate 1-decarboxylase: panD (ACLI4M_14100).

This pathway is beta-Alanine metabolism - Erwinia sp. LJJL01.
KEGG pathway erwl00410
Class: Metabolism > Metabolism of other amino acids
